One subsystem of NP_bin_15_pep (JianfengLiu1/Biohydrogen_GEMs_iMeta), a genome-scale metabolic model of an organism or community that the file does not name: 3 reactions.
The model file names no subsystems; reactions are grouped by the subsystem or pathway that their identifiers have in BiGG, VMH, KEGG or MetaCyc, so a group may be only a fragment of its pathway.

1. Benzoylsuccinyl-CoA thiolase
   Coenzyme A + 4 H+ + O-Succinylbenzoyl-CoA ⇌ Benzoyl-CoA + Succinyl-CoA  (cytosol)
   MetaNetX MNXR96324

2. Succinyl:benzoate CoA transferase
   Benzoate + 4 H+ + Succinyl-CoA ⇌ Benzoyl-CoA + Succinate  (cytosol)
   MetaNetX MNXR104614

3. Benzaldehyde dehydrogenase, EC 1.2.1.28, 1.2.1.29
   Benzaldehyde + H2O + Nicotinamide adenine dinucleotide → Benzoate + 2 H+ + Nicotinamide adenine dinucleotide - reduced  (cytosol)
   Rhea http://identifiers.org/rhea/11840,http://identifiers.org/rhea/11841,http://identifiers.org/rhea/11842,http://identifiers.org/rhea/11843

Subsystem: Aromatic Compound degradation